Carbon fixation pathways in prokaryotes in Finegoldia magna (strain ATCC 29328)
Subsystem of Path2Models BMID000000141378, a genome-scale metabolic model of Finegoldia magna (strain ATCC 29328). It holds 17 reactions and 31 genes.
The model assigns no subsystems; reactions are grouped by the KEGG pathway of their KEGG reaction, so a group may be only a fragment of its pathway. Arrows are two-way because the pipeline did not curate directions.

- H2O + fumarate(2-) ⇌ (S)-malate in the intracellular. (S)-malate hydro-lyase (fumarate-forming) (EC 4.2.1.2), encoded by FMG_0012 or MetaCyc_GJ6M_12_MONOMER.
- H(+) + NADH(2-) + oxaloacetate ⇌ NAD(+) + (S)-malate in the intracellular. (S)-malate:NAD+ oxidoreductase (EC 1.1.1.299, 1.1.1.37, 1.1.1.38), no gene assigned.
- H(+) + NADH(2-) + (6R)-5,10-methylenetetrahydrofolate ⇌ 5-methyltetrahydrofolate(2-) + NAD(+) in the intracellular. 5-methyltetrahydrofolate:NAD+ oxidoreductase (EC 1.5.1.20), no gene assigned.
- CoA + acetyl phosphate(2-) ⇌ acetyl-CoA(4-) + phosphate in the intracellular. acetyl-CoA:phosphate acetyltransferase (EC 2.3.1.8), encoded by FMG_1615 or MetaCyc_GJ6M_1675_MONOMER.
- H(+) + CO(2) + reduced ferredoxin + acetyl-CoA(4-) ⇌ CoA + oxidized ferredoxin + pyruvate in the intracellular. pyruvate:ferredoxin 2-oxidoreductase (CoA-acetylating) (EC 1.2.7.-, 1.2.7.1), encoded by FMG_0216 or FMG_0217 or FMG_0218 or FMG_0466 or FMG_1495 or FMG_0385 or MetaCyc_GJ6M_233_MONOMER or MetaCyc_GJ6M_234_MONOMER or MetaCyc_GJ6M_235_MONOMER or MetaCyc_GJ6M_403_MONOMER.
- 2 H(+) + CO(2) + 2 reduced ferredoxin + succinyl-CoA(5-) ⇌ CoA + 2 oxidized ferredoxin + 2-oxoglutarate in the intracellular. 2-oxoglutarate:ferredoxin oxidoreductase (decarboxylating) (EC 1.2.7.3), encoded by FMG_0466.
- pyruvate + ATP + bicarbonate ⇌ H(+) + oxaloacetate + ADP + phosphate in the intracellular. Pyruvate:carbon-dioxide ligase (ADP-forming) (EC 6.4.1.1), encoded by FMG_1572 or MetaCyc_GJ6M_1632_MONOMER.
- pyruvate + ATP + phosphate ⇌ H(+) + diphosphate(3-) + AMP + phosphoenolpyruvate in the intracellular. ATP:pyruvate,phosphate phosphotransferase (EC 2.7.9.1), encoded by FMG_0800 or MetaCyc_GJ6M_851_MONOMER.
- H2O + pyruvate + ATP ⇌ 2 H(+) + AMP + phosphoenolpyruvate + phosphate in the intracellular. ATP:pyruvate,water phosphotransferase (EC 2.7.9.2), encoded by FMG_1001 or MetaCyc_GJ6M_851_MONOMER.
- acetyl-CoA(4-) + glyoxylate ⇌ (S)-malyl-CoA in the intracellular. (3S)-3-carboxy-3-hydroxypropanoyl-CoA glyoxylate-lyase (acetyl-CoA-forming) (EC 4.1.3.24), no gene assigned.
- acetyl phosphate(2-) + ADP ⇌ acetate + ATP in the intracellular. ATP:acetate phosphotransferase (EC 2.7.2.1, 2.7.2.15), encoded by FMG_0852 or MetaCyc_GJ6M_903_MONOMER.
- (6R)-5,10-methylenetetrahydrofolate + NADP(+) ⇌ (6R)-5,10-methenyltetrahydrofolate + NADPH in the intracellular. 5,10-methylenetetrahydrofolate:NADP+ oxidoreductase (EC 1.5.1.5), encoded by FMG_0575 or MetaCyc_GJ6M_617_MONOMER.
- H2O + (6R)-5,10-methenyltetrahydrofolate ⇌ H(+) + 10-formyltetrahydrofolate(2-) in the intracellular. 5,10-Methenyltetrahydrofolate 5-hydrolase (decyclizing) (EC 3.5.4.9, 6.3.4.3), encoded by FMG_0575 or MetaCyc_GJ6M_1678_MONOMER.
- ATP + formate + (6S)-5,6,7,8-tetrahydrofolate ⇌ 10-formyltetrahydrofolate(2-) + ADP + phosphate in the intracellular. Formate:tetrahydrofolate ligase (ADP-forming) (EC 3.5.4.9, 6.3.4.3), encoded by FMG_0461 or FMG_1360 or FMG_1361 or MetaCyc_GJ6M_480_MONOMER.
- formate + NADP(+) ⇌ CO(2) + NADPH in the intracellular. formate:NADP+ oxidoreductase (EC 1.2.1.2, 1.2.1.43), encoded by FMG_1151 or MetaCyc_GJ6M_1209_MONOMER.
- H2O + crotonoyl-CoA(4-) ⇌ (S)-3-hydroxybutanoyl-CoA(4-) in the intracellular. (S)-3-Hydroxybutanoyl-CoA hydro-lyase (EC 4.2.1.-, 4.2.1.116, 4.2.1.17, 4.2.1.55), encoded by MetaCyc_GJ6M_71_MONOMER.
- H2O + cis-aconitate(3-) ⇌ citrate in the intracellular. citrate hydro-lyase (cis-aconitate-forming) (EC 4.2.1.3, 4.2.1.4), no gene assigned.

Genes: FMG_0216, FMG_0217, FMG_0218, FMG_0466, FMG_1495, FMG_0385, MetaCyc_GJ6M_233_MONOMER, MetaCyc_GJ6M_234_MONOMER, MetaCyc_GJ6M_235_MONOMER, MetaCyc_GJ6M_403_MONOMER, FMG_0012, MetaCyc_GJ6M_12_MONOMER, FMG_1572, MetaCyc_GJ6M_1632_MONOMER, FMG_1615, MetaCyc_GJ6M_1675_MONOMER, FMG_0852, MetaCyc_GJ6M_903_MONOMER, FMG_0800, MetaCyc_GJ6M_851_MONOMER, FMG_0575, MetaCyc_GJ6M_1678_MONOMER, MetaCyc_GJ6M_617_MONOMER, FMG_0461, FMG_1360, FMG_1361, MetaCyc_GJ6M_480_MONOMER, FMG_1001, FMG_1151, MetaCyc_GJ6M_1209_MONOMER, MetaCyc_GJ6M_71_MONOMER